A KEGG organism pathway
Organism: Orbus sturtevantii (Prokaryotes > Bacteria > other Gammaproteobacteria > Orbus)
The steps and any description are KEGG's general ones. This genome's genes are matched to them by orthology.
Only part of this genome's gene assignments is listed here. (part 2 of 2)

## Further reactions
Glycine <=> L-Serine. 5,10-Methylenetetrahydrofolate + Glycine + H2O <=> Tetrahydrofolate + L-Serine (R00945, EC 2.1.2.1). Catalysed by glycine hydroxymethyltransferase: glyA (RHO12_12205).
Glycine <=> Ammonia. Glycine + Tetrahydrofolate + NAD+ <=> 5,10-Methylenetetrahydrofolate + Ammonia + CO2 + NADH + H+ (R01221, EC 1.4.1.27). Catalysed by dihydrolipoyl dehydrogenase: lpdA (RHO12_04895).
Demethylmenaquinol <=> Menaquinol. Demethylmenaquinol + S-Adenosyl-L-methionine <=> Menaquinol + S-Adenosyl-L-homocysteine (R09736, EC 2.1.1.163). Catalysed by demethylmenaquinone methyltransferase / 2-methoxy-6-polyprenyl-1,4-benzoquinol methylase: ubiE.
D-Fructose 6-phosphate <=> D-Mannose 6-phosphate. D-Mannose 6-phosphate <=> D-Fructose 6-phosphate (R00772, EC 5.3.1.8). Catalysed by mannose-6-phosphate isomerase: manA (RHO12_04745).
Anthraniloyl-CoA <=> 2-Methylquinolin-4-ol. Anthraniloyl-CoA + 2 Malonyl-CoA <=> 2-Methylquinolin-4-ol + 3 CO2 + 3 CoA (R12049, EC 2.3.1.-). Catalysed by acyl carrier protein: acpP (RHO12_10280).
Indoleglycerol phosphate <=> Indole. Indoleglycerol phosphate <=> Indole + D-Glyceraldehyde 3-phosphate (R02340, EC 4.2.1.20). Catalysed by tryptophan synthase alpha chain: trpA.
L-Methionine <=> S-Adenosyl-L-methionine. Orthophosphate + Diphosphate + S-Adenosyl-L-methionine <=> ATP + L-Methionine + H2O (R00177, EC 2.5.1.6). Catalysed by S-adenosylmethionine synthetase: metK (RHO12_10495).
L-Arogenate <=> L-Phenylalanine. L-Arogenate <=> L-Phenylalanine + H2O + CO2 (R00691, EC 4.2.1.51). Catalysed by chorismate mutase / prephenate dehydratase: pheA.
L-Glutamate + L-Cysteine => gamma-L-Glutamyl-L-cysteine. ATP + L-Glutamate + L-Cysteine <=> ADP + Orthophosphate + gamma-L-Glutamyl-L-cysteine (R00894, EC 6.3.2.2). Catalysed by glutamate---cysteine ligase: gshA (RHO12_00820).
trans,trans-Farnesyl diphosphate <=> all-trans-Octaprenyl diphosphate. trans,trans-Farnesyl diphosphate + 5 Isopentenyl diphosphate <=> all-trans-Octaprenyl diphosphate + 5 Diphosphate (R09248, EC 2.5.1.90). Catalysed by octaprenyl-diphosphate synthase: ispB (RHO12_05990).
Acyl-carrier protein + Malonyl-CoA <=> Malonyl-[acyl-carrier protein]. Malonyl-CoA + Acyl-carrier protein <=> CoA + Malonyl-[acyl-carrier protein] (R01626, EC 2.3.1.39). Catalysed by [acyl-carrier-protein] S-malonyltransferase: fabD (RHO12_10270).
Acetyl-CoA <=> Malonyl-CoA. ATP + Acetyl-CoA + HCO3- <=> ADP + Orthophosphate + Malonyl-CoA (R00742, EC 6.4.1.2). Catalysed by acetyl-CoA carboxylase, biotin carboxylase subunit: accC (RHO12_09155); acetyl-CoA carboxylase carboxyl transferase subunit beta: accD (RHO12_07155); acetyl-CoA carboxylase biotin carboxyl carrier protein: accB (RHO12_09160).
Malonyl-CoA <=> Dodecanoyl-[acyl-carrier protein]. Malonyl-CoA + Acetyl-CoA <=> Dodecanoyl-[acyl-carrier protein] (R11671). Catalysed by 3-oxoacyl-[acyl-carrier protein] reductase: fabG (RHO12_10275); [acyl-carrier-protein] S-malonyltransferase: fabD.
L-Aspartate <=> Oxaloacetate. L-Aspartate + 2-Oxoglutarate <=> Oxaloacetate + L-Glutamate (R00355, EC 2.6.1.1). Catalysed by aspartate aminotransferase: RHO12_08255.
Phosphoenolpyruvate + Glycerone <=> Pyruvate + Glycerone phosphate (R01012, EC 2.7.1.121). Catalysed by phosphoenolpyruvate---glycerone phosphotransferase subunit DhaK: dhaK (RHO12_00440).
Pyruvate <=> Phosphoenolpyruvate. ATP + Pyruvate <=> ADP + Phosphoenolpyruvate (R00200, EC 2.7.1.40). Catalysed by pyruvate kinase: pykF (RHO12_02265), pyk (RHO12_04105).
Pyruvate <=> Acetyl-CoA. Pyruvate + CoA + NAD+ <=> Acetyl-CoA + CO2 + NADH + H+ (R00209, EC 1.2.1.104). Catalysed by pyruvate dehydrogenase E1 component: aceE (RHO12_04905); dihydrolipoyl dehydrogenase: lpdA.
Pyruvate <=> Acetyl-CoA. 2 Reduced ferredoxin + Acetyl-CoA + CO2 + 2 H+ <=> 2 Oxidized ferredoxin + Pyruvate + CoA (R01196, EC 1.2.7.1). Catalysed by pyruvate-ferredoxin/flavodoxin oxidoreductase: nifJ (RHO12_00460).
L-Tyrosine <=> 3-(4-Hydroxyphenyl)pyruvate. L-Tyrosine + 2-Oxoglutarate <=> 3-(4-Hydroxyphenyl)pyruvate + L-Glutamate (R00734, EC 2.6.1.1, 2.6.1.9). Catalysed by aspartate aminotransferase: RHO12_08255; histidinol-phosphate aminotransferase: hisC.
Dimethylallyl diphosphate <=> tRNA containing 6-isopentenyladenosine. Dimethylallyl diphosphate + tRNA adenine <=> Diphosphate + tRNA containing 6-isopentenyladenosine (R01122, EC 2.5.1.75). Catalysed by tRNA dimethylallyltransferase: miaA (RHO12_06045).
Dimethylallyl diphosphate <=> 1-Hydroxy-2-methyl-2-butenyl 4-diphosphate. Dimethylallyl diphosphate + 2 Oxidized ferredoxin + H2O <=> 1-Hydroxy-2-methyl-2-butenyl 4-diphosphate + 2 Reduced ferredoxin + 2 H+ (R08210, EC 1.17.7.4). Catalysed by 4-hydroxy-3-methylbut-2-en-1-yl diphosphate reductase: ispH.
2-Oxoglutarate <=> Succinyl-CoA. 2-Oxoglutarate + CoA + NAD+ <=> Succinyl-CoA + CO2 + NADH + H+ (R08549, EC 1.2.1.105). Catalysed by dihydrolipoyl dehydrogenase: lpdA.
L-Glutamate <=> 2-Oxoglutarate. 2 L-Glutamate + NADP+ <=> L-Glutamine + 2-Oxoglutarate + NADPH + H+ (R00114, EC 1.4.1.13). Catalysed by glutamate synthase (NADPH) large chain: gltB (RHO12_09895).
L-Glutamate <=> L-Glutamyl 5-phosphate. ATP + L-Glutamate <=> ADP + L-Glutamyl 5-phosphate (R00239, EC 2.7.2.11). Catalysed by glutamate 5-kinase: proB (RHO12_03425).
L-Glutamate <=> N-Acetyl-L-glutamate. Acetyl-CoA + L-Glutamate <=> CoA + N-Acetyl-L-glutamate (R00259, EC 2.3.1.1). Catalysed by amino-acid N-acetyltransferase: argA (RHO12_09070).
N-Acetyl-L-glutamate <=> N-Acetyl-L-glutamate 5-phosphate. ATP + N-Acetyl-L-glutamate <=> ADP + N-Acetyl-L-glutamate 5-phosphate (R02649, EC 2.7.2.8). Catalysed by acetylglutamate kinase: argB (RHO12_04875).
Uroporphyrinogen I <=> Coproporphyrinogen I. Uroporphyrinogen I <=> Coproporphyrinogen I + 4 CO2 (R04972, EC 4.1.1.37). Catalysed by uroporphyrinogen decarboxylase: hemE.
3-Phospho-D-glycerate <=> 3-Phospho-D-glyceroyl phosphate. ATP + 3-Phospho-D-glycerate <=> ADP + 3-Phospho-D-glyceroyl phosphate (R01512, EC 2.7.2.3). Catalysed by phosphoglycerate kinase: pgk (RHO12_09235).
3-Phospho-D-glycerate <=> 3-Phosphonooxypyruvate. 3-Phospho-D-glycerate + NAD+ <=> 3-Phosphonooxypyruvate + NADH + H+ (R01513, EC 1.1.1.95). Catalysed by D-3-phosphoglycerate dehydrogenase / 2-oxoglutarate reductase: serA (RHO12_08480).
L-Serine <=> Pyruvate. L-Serine <=> Pyruvate + Ammonia (R00220, EC 4.3.1.19). Catalysed by threonine dehydratase: ilvA (RHO12_11250).
L-Serine <=> O-Phospho-L-serine. O-Phospho-L-serine + H2O <=> L-Serine + Orthophosphate (R00582, EC 3.1.3.3). Catalysed by phosphoserine phosphatase: serB (RHO12_05965).
O-Phospho-L-serine <=> 3-Phosphonooxypyruvate. O-Phospho-L-serine + 2-Oxoglutarate <=> 3-Phosphonooxypyruvate + L-Glutamate (R04173, EC 2.6.1.52). Catalysed by phosphoserine aminotransferase: serC (RHO12_05055).
L-Cystathionine <=> L-Homocysteine. L-Cystathionine + H2O <=> L-Homocysteine + Ammonia + Pyruvate (R01286, EC 4.4.1.13). Catalysed by cysteine-S-conjugate beta-lyase: metC (RHO12_09030).
2-(2'-Methylthio)ethylmalic acid <=> 3-(2'-Methylthio)ethylmalic acid (R08620, EC 4.2.1.170). Catalysed by 3-isopropylmalate/(R)-2-methylmalate dehydratase large subunit: leuC.
2-Oxo-5-methylthiopentanoic acid <=> Homomethionine. 2-Oxo-5-methylthiopentanoic acid + L-Amino acid <=> Homomethionine + 2-Oxo acid (R08622, EC 2.6.1.-). Catalysed by branched-chain amino acid aminotransferase: RHO12_11240.
L-Homocysteine <=> L-Methionine. 5-Methyltetrahydropteroyltri-L-glutamate + L-Homocysteine <=> Tetrahydropteroyltri-L-glutamate + L-Methionine (R04405, EC 2.1.1.14). Catalysed by 5-methyltetrahydropteroyltriglutamate--homocysteine methyltransferase: metE (RHO12_08410).
D-Glycerate <=> 2-Phospho-D-glycerate. D-Glycerate + ATP <=> 2-Phospho-D-glycerate + ADP (R08572, EC 2.7.1.165). Catalysed by glycerate 2-kinase: RHO12_07410.
2-Phospho-D-glycerate <=> Phosphoenolpyruvate. 2-Phospho-D-glycerate <=> Phosphoenolpyruvate + H2O (R00658, EC 4.2.1.11). Catalysed by enolase 1/2/3: eno (RHO12_05000).
2-Phospho-D-glycerate <=> 3-Phospho-D-glycerate (R01518, EC 5.4.2.12). Catalysed by 2,3-bisphosphoglycerate-independent phosphoglycerate mutase: gpmM (RHO12_09535).
Ammonia <=> L-Glutamine. L-Glutamine + H2O <=> L-Glutamate + Ammonia (R00256, EC 6.3.5.5). Catalysed by carbamoyl-phosphate synthase large subunit: carB; carbamoyl-phosphate synthase small subunit: carA.
L-Proline <=> (S)-1-Pyrroline-5-carboxylate. L-Proline + NAD+ <=> (S)-1-Pyrroline-5-carboxylate + NADH + H+ (R01248, EC 1.5.1.2). Catalysed by pyrroline-5-carboxylate reductase: proC (RHO12_02120), proC (RHO12_07435).
L-Proline <=> (S)-1-Pyrroline-5-carboxylate. L-Proline + NADP+ <=> (S)-1-Pyrroline-5-carboxylate + NADPH + H+ (R01251, EC 1.5.1.2). Catalysed by pyrroline-5-carboxylate reductase: proC.
CDP-diacylglycerol <=> Phosphatidylserine. CDP-diacylglycerol + L-Serine <=> CMP + Phosphatidylserine (R01800, EC 2.7.8.8). Catalysed by CDP-diacylglycerol---serine O-phosphatidyltransferase: pssA (RHO12_04205).
Phosphatidylserine <=> Phosphatidylethanolamine. Phosphatidylserine <=> Phosphatidylethanolamine + CO2 (R02055, EC 4.1.1.65). Catalysed by phosphatidylserine decarboxylase: asd (RHO12_04300).
ADP <=> ATP. ATP + NDP <=> ADP + Nucleoside triphosphate (R00331, EC 2.7.4.6). Catalysed by nucleoside-diphosphate kinase: ndk (RHO12_11110).
L-Glutamate 5-semialdehyde <=> L-Glutamyl 5-phosphate. L-Glutamate 5-semialdehyde + Orthophosphate + NADP+ <=> L-Glutamyl 5-phosphate + NADPH + H+ (R03313, EC 1.2.1.41). Catalysed by glutamate-5-semialdehyde dehydrogenase: proA (RHO12_03420).
N-Acetyl-L-glutamate 5-semialdehyde <=> N-Acetyl-L-glutamate 5-phosphate. N-Acetyl-L-glutamate 5-semialdehyde + Orthophosphate + NADP+ <=> N-Acetyl-L-glutamate 5-phosphate + NADPH + H+ (R03443, EC 1.2.1.38). Catalysed by N-acetyl-gamma-glutamyl-phosphate reductase: argC (RHO12_04880).
sn-Glycerol 3-phosphate <=> Glycerone phosphate. sn-Glycerol 3-phosphate + NAD+ <=> Glycerone phosphate + NADH + H+ (R00842, EC 1.1.1.94). Catalysed by glycerol-3-phosphate dehydrogenase (NAD(P)+): gpsA (RHO12_09120).
sn-Glycerol 3-phosphate <=> Glycerone phosphate. sn-Glycerol 3-phosphate + NADP+ <=> Glycerone phosphate + NADPH + H+ (R00844, EC 1.1.1.94). Catalysed by glycerol-3-phosphate dehydrogenase (NAD(P)+): gpsA.
sn-Glycerol 3-phosphate <=> 1-Acyl-sn-glycerol 3-phosphate. sn-Glycerol 3-phosphate + Acyl-CoA <=> 1-Acyl-sn-glycerol 3-phosphate + CoA (R00851, EC 2.3.1.15). Catalysed by glycerol-3-phosphate O-acyltransferase: plsB (RHO12_09520).
sn-Glycerol 3-phosphate <=> 1-Acyl-sn-glycerol 3-phosphate. Acyl phosphate + sn-Glycerol 3-phosphate <=> 1-Acyl-sn-glycerol 3-phosphate + Orthophosphate (R12241, EC 2.3.1.275). Catalysed by acyl phosphate:glycerol-3-phosphate acyltransferase: plsY (RHO12_11465).
D-Ribulose 5-phosphate <=> D-Xylulose 5-phosphate (R01529, EC 5.1.3.1). Catalysed by ribulose-phosphate 3-epimerase: rpe (RHO12_07310).
2-Polyprenyl-6-methoxy-1,4-benzoquinone <=> 2-Polyprenyl-3-methyl-6-methoxy-1,4-benzoquinone. 2-Polyprenyl-6-methoxy-1,4-benzoquinone + S-Adenosyl-L-methionine <=> 2-Polyprenyl-3-methyl-6-methoxy-1,4-benzoquinone + S-Adenosyl-L-homocysteine (R08774). Catalysed by demethylmenaquinone methyltransferase / 2-methoxy-6-polyprenyl-1,4-benzoquinol methylase: ubiE.
D-Fructose 6-phosphate <=> D-Fructose 1,6-bisphosphate. ATP + D-Fructose 6-phosphate <=> ADP + D-Fructose 1,6-bisphosphate (R00756, EC 2.7.1.11). Catalysed by 6-phosphofructokinase 1: pfkA (RHO12_08090).
D-Fructose 1,6-bisphosphate <=> Glycerone phosphate + D-Glyceraldehyde 3-phosphate (R01068, EC 4.1.2.13). Catalysed by fructose-bisphosphate aldolase, class II: fbaA (RHO12_09240).
D-Glyceraldehyde 3-phosphate <=> Glycerone phosphate (R01015, EC 5.3.1.1). Catalysed by triosephosphate isomerase (TIM): tpiA (RHO12_00185).
D-Glyceraldehyde 3-phosphate <=> 3-Phospho-D-glyceroyl phosphate. D-Glyceraldehyde 3-phosphate + Orthophosphate + NAD+ <=> 3-Phospho-D-glyceroyl phosphate + NADH + H+ (R01061, EC 1.2.1.12). Catalysed by glyceraldehyde 3-phosphate dehydrogenase (phosphorylating): gapA (RHO12_00070).
D-Ribose 5-phosphate <=> D-Ribulose 5-phosphate (R01056, EC 5.3.1.6). Catalysed by ribose 5-phosphate isomerase A: rpiA (RHO12_08475).
D-Glyceraldehyde 3-phosphate + Sedoheptulose 7-phosphate <=> D-Erythrose 4-phosphate + D-Fructose 6-phosphate. Sedoheptulose 7-phosphate + D-Glyceraldehyde 3-phosphate <=> D-Erythrose 4-phosphate + D-Fructose 6-phosphate (R08575, EC 2.2.1.2). Catalysed by transaldolase: tal (RHO12_12245).
2-Oxoadipate <=> Glutaryl-CoA. 2-Oxoadipate + CoA + NAD+ <=> Glutaryl-CoA + CO2 + NADH + H+ (R01933, EC 1.2.1.-). Catalysed by dihydrolipoyl dehydrogenase: lpdA.
Indole <=> L-Tryptophan. L-Serine + Indole <=> L-Tryptophan + H2O (R00674, EC 4.2.1.20). Catalysed by tryptophan synthase alpha chain: trpA.
Prephenate <=> 3-(4-Hydroxyphenyl)pyruvate. Prephenate + NAD+ <=> 3-(4-Hydroxyphenyl)pyruvate + CO2 + NADH + H+ (R01728, EC 1.3.1.12). Catalysed by chorismate mutase / prephenate dehydrogenase: tyrA.
Isocitrate <=> Oxalosuccinate. Isocitrate + NADP+ <=> Oxalosuccinate + NADPH + H+ (R01899, EC 1.1.1.42). Catalysed by isocitrate dehydrogenase: icd (RHO12_00005).
Oxalosuccinate <=> 2-Oxoglutarate. Oxalosuccinate <=> 2-Oxoglutarate + CO2 (R00268, EC 1.1.1.42). Catalysed by isocitrate dehydrogenase: icd.
D-Glucose 1-phosphate <=> alpha-D-Glucose 6-phosphate (R00959, EC 5.4.2.2). Catalysed by phosphoglucomutase: pgm (RHO12_05520).
alpha-D-Glucose 6-phosphate <=> beta-D-Glucose 6-phosphate (R02739, EC 5.3.1.9). Catalysed by glucose-6-phosphate isomerase: pgi (RHO12_08815).
beta-D-Glucose 6-phosphate <=> D-Glucono-1,5-lactone 6-phosphate. beta-D-Glucose 6-phosphate + NADP+ <=> D-Glucono-1,5-lactone 6-phosphate + NADPH + H+ (R02736, EC 1.1.1.363, 1.1.1.49). Catalysed by glucose-6-phosphate 1-dehydrogenase: zwf (RHO12_12260).
D-Glucono-1,5-lactone 6-phosphate <=> 6-Phospho-D-gluconate. D-Glucono-1,5-lactone 6-phosphate + H2O <=> 6-Phospho-D-gluconate (R02035, EC 3.1.1.31). Catalysed by 6-phosphogluconolactonase: pgl (RHO12_12255).
6-Phospho-D-gluconate <=> D-Ribulose 5-phosphate. 6-Phospho-D-gluconate + NADP+ <=> D-Ribulose 5-phosphate + CO2 + NADPH + H+ (R01528, EC 1.1.1.44). Catalysed by 6-phosphogluconate dehydrogenase: gndA (RHO12_00580).
6-Phospho-D-gluconate <=> D-Ribulose 5-phosphate. 6-Phospho-D-gluconate + NAD+ <=> D-Ribulose 5-phosphate + CO2 + NADH + H+ (R10221, EC 1.1.1.343). Catalysed by 6-phosphogluconate dehydrogenase: gndA.
beta-D-Glucose 6-phosphate <=> D-Glucono-1,5-lactone 6-phosphate. beta-D-Glucose 6-phosphate + NAD+ <=> D-Glucono-1,5-lactone 6-phosphate + NADH + H+ (R10907, EC 1.1.1.363). Catalysed by glucose-6-phosphate 1-dehydrogenase: zwf.
alpha-D-Glucose 6-phosphate <=> beta-D-Fructose 6-phosphate (R02740, EC 5.3.1.9). Catalysed by glucose-6-phosphate isomerase: pgi.
alpha-D-Glucose 6-phosphate <=> D-Fructose 6-phosphate (R13199, EC 5.3.1.9). Catalysed by glucose-6-phosphate isomerase: pgi.
D-Glucose 1-phosphate <=> D-Glucose 6-phosphate (R08639, EC 5.4.2.2). Catalysed by phosphoglucomutase: pgm.
D-Gluconic acid <=> 6-Phospho-D-gluconate. ATP + D-Gluconic acid <=> ADP + 6-Phospho-D-gluconate (R01737, EC 2.7.1.12). Catalysed by gluconokinase: RHO12_08180.
D-Glucose 6-phosphate <=> D-Fructose 6-phosphate (R00771, EC 5.3.1.9). Catalysed by glucose-6-phosphate isomerase: pgi.
1D-myo-Inositol 3-phosphate <=> myo-Inositol. 1D-myo-Inositol 3-phosphate + H2O <=> myo-Inositol + Orthophosphate (R01187, EC 3.1.3.25). Catalysed by myo-inositol-1(or 4)-monophosphatase: suhB (RHO12_05350).
L-Homoserine <=> O-Succinyl-L-homoserine. Succinyl-CoA + L-Homoserine <=> CoA + O-Succinyl-L-homoserine (R01777, EC 2.3.1.46). Catalysed by homoserine O-succinyltransferase/O-acetyltransferase: metA (RHO12_08125).
O-Succinyl-L-homoserine <=> Succinate + L-Cystathionine. O-Succinyl-L-homoserine + L-Cysteine <=> L-Cystathionine + Succinate (R03260, EC 2.5.1.48). Catalysed by cystathionine gamma-synthase: metB (RHO12_07100).
Succinate <=> Succinyl-CoA. ATP + Succinate + CoA <=> ADP + Orthophosphate + Succinyl-CoA (R00405, EC 6.2.1.5). Catalysed by succinyl-CoA synthetase alpha subunit: sucD (RHO12_11955); succinyl-CoA synthetase beta subunit: sucC (RHO12_11950).
Succinate <=> Fumarate. Quinone + Succinate <=> Hydroquinone + Fumarate (R02164, EC 1.3.5.1). Catalysed by succinate dehydrogenase subunit C: RHO12_04755; succinate dehydrogenase subunit D: frdD (RHO12_04750).
L-Threonine <=> 2-Oxobutanoate. L-Threonine <=> 2-Oxobutanoate + Ammonia (R00996, EC 4.3.1.19). Catalysed by threonine dehydratase: ilvA.
Fe-coproporphyrin III <=> Coproporphyrin III. Fe-coproporphyrin III + 2 H+ <=> Coproporphyrin III + Fe2+ (R11329, EC 4.99.1.9). Catalysed by protoporphyrin/coproporphyrin ferrochelatase: hemH.
AMP <=> ADP. ATP + AMP <=> 2 ADP (R00127, EC 2.7.4.3). Catalysed by adenylate kinase: adk (RHO12_08965).
IMP <=> 1-(5'-Phosphoribosyl)-5-formamido-4-imidazolecarboxamide. IMP + H2O <=> 1-(5'-Phosphoribosyl)-5-formamido-4-imidazolecarboxamide (R01127, EC 3.5.4.10). Catalysed by phosphoribosylaminoimidazolecarboxamide formyltransferase / IMP cyclohydrolase: purH (RHO12_07420).
IMP <=> Xanthosine 5'-phosphate. IMP + NAD+ + H2O <=> Xanthosine 5'-phosphate + NADH + H+ (R01130, EC 1.1.1.205). Catalysed by IMP dehydrogenase: guaB (RHO12_05235).
Xanthosine 5'-phosphate <=> Xanthine. Xanthosine 5'-phosphate + Diphosphate <=> Xanthine + 5-Phospho-alpha-D-ribose 1-diphosphate (R02142, EC 2.4.2.22). Catalysed by xanthine phosphoribosyltransferase: gpt (RHO12_03435).
Xanthosine 5'-phosphate <=> Xanthosine. Xanthosine 5'-phosphate + H2O <=> Xanthosine + Orthophosphate (R02719, EC 3.1.3.5). Catalysed by 5'-nucleotidase / UDP-sugar diphosphatase: ushA (RHO12_00630).
Xanthosine <=> Xanthine. Xanthosine + Orthophosphate <=> Xanthine + alpha-D-Ribose 1-phosphate (R02297, EC 2.4.2.1). Catalysed by purine-nucleoside phosphorylase: deoD (RHO12_00605); purine/pyrimidine-nucleoside phosphorylase: ppnP (RHO12_09810).
L-Asparagine <=> L-Aspartate. ATP + L-Aspartate + Ammonia <=> AMP + Diphosphate + L-Asparagine (R00483, EC 6.3.1.1). Catalysed by aspartate--ammonia ligase: asnA (RHO12_05090).
Sulfate <=> Adenylyl sulfate. ATP + Sulfate <=> Diphosphate + Adenylyl sulfate (R00529, EC 2.7.7.4). Catalysed by sulfate adenylyltransferase: sat (RHO12_04395).
L-Asparagine <=> L-Aspartate. ATP + L-Aspartate + L-Glutamine + H2O <=> AMP + Diphosphate + L-Asparagine + L-Glutamate (R00578, EC 6.3.5.4). Catalysed by asparagine synthase (glutamine-hydrolysing): asnB (RHO12_08075).
N-Acetylornithine <=> L-Ornithine. N-Acetylornithine + H2O <=> Acetate + L-Ornithine (R00669, EC 3.5.1.16). Catalysed by acetylornithine deacetylase: argE (RHO12_00900).
Ethanol <=> Acetaldehyde. Ethanol + NAD+ <=> Acetaldehyde + NADH + H+ (R00754, EC 1.1.1.1). Catalysed by acetaldehyde dehydrogenase / alcohol dehydrogenase: adhE (RHO12_09675); alcohol dehydrogenase, propanol-preferring: adhP (RHO12_10120).
5-Phosphoribosylamine <=> 5-Phospho-alpha-D-ribose 1-diphosphate. 5-Phosphoribosylamine + Diphosphate + L-Glutamate <=> L-Glutamine + 5-Phospho-alpha-D-ribose 1-diphosphate + H2O (R01072, EC 2.4.2.14). Catalysed by amidophosphoribosyltransferase: purF (RHO12_07135).
L-Leucine <=> 4-Methyl-2-oxopentanoate. L-Leucine + 2-Oxoglutarate <=> 4-Methyl-2-oxopentanoate + L-Glutamate (R01090, EC 2.6.1.42). Catalysed by branched-chain amino acid aminotransferase: RHO12_11240.
Butanoyl-CoA <=> Crotonoyl-CoA. Butanoyl-CoA + NAD+ <=> Crotonoyl-CoA + NADH + H+ (R01171, EC 1.3.1.44). Catalysed by enoyl-[acyl-carrier protein] reductase / trans-2-enoyl-CoA reductase (NAD+): RHO12_02605.
N-Acetylornithine <=> N-Acetyl-L-glutamate 5-semialdehyde. N-Acetylornithine + 2-Oxoglutarate <=> N-Acetyl-L-glutamate 5-semialdehyde + L-Glutamate (R02283, EC 2.6.1.11). Catalysed by acetylornithine/N-succinyldiaminopimelate aminotransferase: RHO12_08700.
(S)-3-Hydroxybutanoyl-CoA <=> Crotonoyl-CoA. (S)-3-Hydroxybutanoyl-CoA <=> Crotonoyl-CoA + H2O (R03026, EC 4.2.1.150). Catalysed by short-chain-enoyl-CoA hydratase: RHO12_07825.
5-Phosphoribosylamine <=> 5'-Phosphoribosylglycinamide. ATP + 5-Phosphoribosylamine + Glycine <=> ADP + Orthophosphate + 5'-Phosphoribosylglycinamide (R04144, EC 6.3.4.13). Catalysed by phosphoribosylamine---glycine ligase: purD (RHO12_07425).
5'-Phosphoribosylglycinamide <=> 5'-Phosphoribosyl-N-formylglycinamide. 10-Formyltetrahydrofolate + 5'-Phosphoribosylglycinamide <=> Tetrahydrofolate + 5'-Phosphoribosyl-N-formylglycinamide (R04325, EC 2.1.2.2). Catalysed by phosphoribosylglycinamide formyltransferase 1: purN (RHO12_06260).
5'-Phosphoribosyl-N-formylglycinamide <=> 2-(Formamido)-N1-(5'-phosphoribosyl)acetamidine. ATP + 5'-Phosphoribosyl-N-formylglycinamide + L-Glutamine + H2O <=> ADP + Orthophosphate + 2-(Formamido)-N1-(5'-phosphoribosyl)acetamidine + L-Glutamate (R04463, EC 6.3.5.3). Catalysed by phosphoribosylformylglycinamidine synthase: purL (RHO12_06605).
2-(Formamido)-N1-(5'-phosphoribosyl)acetamidine <=> Aminoimidazole ribotide. ATP + 2-(Formamido)-N1-(5'-phosphoribosyl)acetamidine <=> ADP + Orthophosphate + Aminoimidazole ribotide (R04208, EC 6.3.3.1). Catalysed by phosphoribosylformylglycinamidine cyclo-ligase: purM (RHO12_06255).
Aminoimidazole ribotide <=> 5-Carboxyamino-1-(5-phospho-D-ribosyl)imidazole. ATP + Aminoimidazole ribotide + HCO3- <=> ADP + Orthophosphate + 5-Carboxyamino-1-(5-phospho-D-ribosyl)imidazole (R07404, EC 6.3.4.18). Catalysed by 5-(carboxyamino)imidazole ribonucleotide synthase: purK (RHO12_05210).
5-Carboxyamino-1-(5-phospho-D-ribosyl)imidazole <=> 1-(5-Phospho-D-ribosyl)-5-amino-4-imidazolecarboxylate (R07405, EC 5.4.99.18). Catalysed by 5-(carboxyamino)imidazole ribonucleotide mutase: purE (RHO12_05215).
1-(5-Phospho-D-ribosyl)-5-amino-4-imidazolecarboxylate <=> 1-(5'-Phosphoribosyl)-5-amino-4-(N-succinocarboxamide)-imidazole. ATP + 1-(5-Phospho-D-ribosyl)-5-amino-4-imidazolecarboxylate + L-Aspartate <=> ADP + Orthophosphate + 1-(5'-Phosphoribosyl)-5-amino-4-(N-succinocarboxamide)-imidazole (R04591, EC 6.3.2.6). Catalysed by phosphoribosylaminoimidazole-succinocarboxamide synthase: RHO12_04065.
1-(5'-Phosphoribosyl)-5-amino-4-(N-succinocarboxamide)-imidazole <=> 1-(5'-Phosphoribosyl)-5-amino-4-imidazolecarboxamide. 1-(5'-Phosphoribosyl)-5-amino-4-(N-succinocarboxamide)-imidazole <=> Fumarate + 1-(5'-Phosphoribosyl)-5-amino-4-imidazolecarboxamide (R04559, EC 4.3.2.2). Catalysed by adenylosuccinate lyase: purB (RHO12_00160).
1-(5'-Phosphoribosyl)-5-amino-4-imidazolecarboxamide <=> 1-(5'-Phosphoribosyl)-5-formamido-4-imidazolecarboxamide. 10-Formyltetrahydrofolate + 1-(5'-Phosphoribosyl)-5-amino-4-imidazolecarboxamide <=> Tetrahydrofolate + 1-(5'-Phosphoribosyl)-5-formamido-4-imidazolecarboxamide (R04560, EC 2.1.2.3). Catalysed by phosphoribosylaminoimidazolecarboxamide formyltransferase / IMP cyclohydrolase: purH.
2-Octaprenyl-6-methoxy-1,4-benzoquinone <=> 2-Octaprenyl-3-methyl-6-methoxy-1,4-benzoquinone. 2-Octaprenyl-6-methoxy-1,4-benzoquinone + S-Adenosyl-L-methionine <=> 2-Octaprenyl-3-methyl-6-methoxy-1,4-benzoquinone + S-Adenosyl-L-homocysteine (R04990). Catalysed by demethylmenaquinone methyltransferase / 2-methoxy-6-polyprenyl-1,4-benzoquinol methylase: ubiE.
2-Octaprenyl-3-methyl-5-hydroxy-6-methoxy-1,4-benzoquinone <=> Ubiquinone-8. 2-Octaprenyl-3-methyl-5-hydroxy-6-methoxy-1,4-benzoquinone + S-Adenosyl-L-methionine <=> Ubiquinone-8 + S-Adenosyl-L-homocysteine (R05614, EC 2.1.1.64). Catalysed by 2-polyprenyl-6-hydroxyphenyl methylase / 3-demethylubiquinone-9 3-methyltransferase: ubiG.
UDP-glucose <=> D-Glucose 1-phosphate. UTP + D-Glucose 1-phosphate <=> Diphosphate + UDP-glucose (R00289, EC 2.7.7.9). Catalysed by UTP--glucose-1-phosphate uridylyltransferase: galU (RHO12_05360).
Enzyme N6-(dihydrolipoyl)lysine + NAD+ <=> Enzyme N6-(lipoyl)lysine + NADH + H+ (R07618, EC 1.8.1.4). Catalysed by dihydrolipoyl dehydrogenase: lpdA.

## Other genes on the map
plsX (RHO12_10260): phosphate acyltransferase [K03621; EC 2.3.1.274]

Name of this pathway: Biosynthesis of secondary metabolites - Orbus sturtevantii
KEGG pathway osv01110

## Modules complete in this genome
Valine/isoleucine biosynthesis, pyruvate => valine / 2-oxobutanoate => isoleucine (M00019)
Cysteine biosynthesis, serine => cysteine (M00021)
Shikimate pathway, phosphoenolpyruvate + erythrose-4P => chorismate (M00022)
Tryptophan biosynthesis, chorismate => tryptophan (M00023)
Phenylalanine biosynthesis, chorismate => phenylpyruvate => phenylalanine (M00024)
Riboflavin biosynthesis, plants and bacteria, GTP => riboflavin/FMN/FAD (M00125)
Histidine biosynthesis, PRPP => histidine (M00026)
Threonine biosynthesis, aspartate => homoserine => threonine (M00018)
Heme biosynthesis, plants and bacteria, glutamate => heme (M00121)
Leucine biosynthesis, 2-oxoisovalerate => 2-oxoisocaproate (M00432)
